MGYG000311580.gff (ParkinsonLab/ChickenGIT_modeling): superoxide radicals degradation
Organism: an organism or community that the file does not name
3 reactions and 1 gene.

1. hydrogen-peroxide:hydrogen-peroxide oxidoreductase (rxn00006_c0), EC 1.11.1.6, 1.11.1.21
   2 H2O2 => 2 H2O + O2  (cytosol)
   Genes: MGYG000311580_21_40625_42313

2. methanol:hydrogen-peroxide oxidoreductase (rxn00427_c0), EC 1.11.1.6, 1.11.1.21
   H2O2 + Methanol => 2 H2O + Formaldehyde  (cytosol)
   Genes: MGYG000311580_21_40625_42313

3. Hydorogen-peroxide:hydrogen-peroxide oxidoreductase (rxn11962_c0), EC 1.11.1.6, 1.11.1.21
   4 O2 + 2 3-Hydroxyanthranilate => 2 H+ + 2 H2O2 + 2 O2- + Cinnavalininate  (cytosol)
   Genes: MGYG000311580_21_40625_42313